One subsystem of akk_GCF_018847015.1 (Zhangjyfree/fast-mic-manuscript), a genome-scale metabolic model of an organism or community that the file does not name: 4 reactions and 2 genes.

1. O-Succinylbenzoyl-CoA 1,4-dihydroxy-2-naphthoate-lyase, EC 4.1.3.36
   Succinylbenzoyl-CoA => CoA + 1-4-Dihydroxy-2-naphthoate  (cytosol)
   Genes: NZ_CP072018_1_608

2. menaquinone biosynthesis protein-related, EC 2.2.1.9
   H+ + 2-Oxoglutarate + Isochorismate => CO2 + Pyruvate + SHCHC  (cytosol)

3. 4-(2-carboxyphenyl)-4-oxobutanoyl-CoA dehydratase (cyclizing), EC 4.1.3.36
   H+ + Succinylbenzoyl-CoA => H2O + 1,4-Dihydroxy-2-naphthoyl-CoA  (cytosol)
   Genes: NZ_CP072018_1_608

4. 2-succinyl-5-enolpyruvyl-6-hydroxy-3-cyclohexene-1-carboxylate synthase, EC 2.2.1.9
   H+ + 2-Oxoglutarate + Isochorismate => CO2 + 2-Succinyl-5-enolpyruvyl-6-hydroxy-3-cyclohexene-1-carboxylate  (cytosol)
   Genes: NZ_CP072018_1_2185

Subsystem: 2-carboxy-1,4-naphthoquinol biosynthesis